One subsystem of Model Exported from COBRA Toolbox (hongzhonglu/yeast_GEM_multi_omics_analysis), a genome-scale metabolic model of Saccharomyces cerevisiae S288C: 107 reactions and 21 genes.

reaction | equation | compartment | EC | gene rule | PMID
3-hexaprenyl-4,5-dihydroxybenzoate transport | 3-hexaprenyl-4,5-dihydroxybenzoic acid (s_0212) ⇌ 3-hexaprenyl-4,5-dihydroxybenzoic acid (s_0213) | cytoplasm | - | - | -
ADP/ATP transporter | ADP (s_0394) + ATP (s_0437) ⇌ ADP (s_0397) + ATP (s_0434) | cytoplasm | - | PET9 or AAC3 or AAC1 | -
citrate transport | citrate (s_0522) + phosphoenolpyruvate (s_1361) ⇌ citrate (s_0524) + phosphoenolpyruvate (s_1360) | cytoplasm | - | CTP1 | -
coenzyme A transport | coenzyme A (s_0529) → coenzyme A (s_0532) | cytoplasm | - | LEU5 | -
CTP transport | CMP (s_0528) + CTP (s_0539) + H+ (s_0794) → CMP (s_0526) + CTP (s_0541) + H+ (s_0799) | cytoplasm | - | RIM2 | -
CTP/CMP antiport | CMP (s_0528) + CTP (s_0539) + 2 H+ (s_0794) → CMP (s_0526) + CTP (s_0541) + 2 H+ (s_0799) | cytoplasm | - | RIM2 | -
D-lactate transport | (R)-lactate (s_0025) + H+ (s_0794) → (R)-lactate (s_0027) + H+ (s_0799) | cytoplasm | - | - | -
D-lactate/pyruvate antiport | (R)-lactate (s_0025) + pyruvate (s_1401) ⇌ (R)-lactate (s_0027) + pyruvate (s_1399) | cytoplasm | - | - | -
iron (II) transport | iron(2+) (s_0924) → iron(2+) (s_0926) | cytoplasm | - | MRS3 or MRS4 | -
isopentenyl diphosphate transport | isopentenyl diphosphate (s_0943) ⇌ isopentenyl diphosphate (s_0945) | cytoplasm | - | - | -
L-glutamate transport | L-glutamate (s_0991) → L-glutamate (s_0993) | cytoplasm | - | AGC1 | -
malate transport | (S)-malate (s_0066) + phosphate (s_1326) → (S)-malate (s_0068) + phosphate (s_1322) | cytoplasm | - | DIC1 | -
ornithine transport | H+ (s_0794) + ornithine (s_1268) → H+ (s_0799) + ornithine (s_1266) | cytoplasm | - | ORT1 | -
pentaprenyl diphosphate transport | pentaprenyl diphosphate (s_1311) ⇌ pentaprenyl diphosphate (s_1313) | cytoplasm | - | - | -
phosphate transport | H+ (s_0794) + phosphate (s_1322) → H+ (s_0799) + phosphate (s_1326) | cytoplasm | - | PIC2 or MIR1 | -
succinate transport | phosphate (s_1326) + succinate (s_1458) → phosphate (s_1322) + succinate (s_1460) | cytoplasm | - | DIC1 | -
succinate-fumarate transport | fumarate (s_0727) + succinate (s_1458) → fumarate (s_0725) + succinate (s_1460) | cytoplasm | - | SFC1 | -
UTP transport | FMN (s_0716) + H+ (s_0794) + UMP (s_1547) + UTP (s_1559) → FMN (s_0714) + H+ (s_0799) + UMP (s_1545) + UTP (s_1560) | cytoplasm | - | RIM2 | -
UTP/UMP antiport | 2 H+ (s_0794) + UMP (s_1547) + UTP (s_1559) → 2 H+ (s_0799) + UMP (s_1545) + UTP (s_1560) | cytoplasm | - | RIM2 | -
2-dehydro-3-deoxy-D-arabino-heptonate7-phohsphate transport | 7-phospho-2-dehydro-3-deoxy-D-arabino-heptonic acid (s_0349) ⇌ 7-phospho-2-dehydro-3-deoxy-D-arabino-heptonic acid (s_0350) | cytoplasm | - | - | -
2-dehydropantoate transport | 2-dehydropantoate (s_0149) ⇌ 2-dehydropantoate (s_0150) | cytoplasm | - | - | -
2-isopropylmalate transport | 2-isopropylmalate (s_0162) ⇌ 2-isopropylmalate (s_0164) | cytoplasm | - | OAC1 | -
2-methyl-1-butanol transport | 2-methylbutanol (s_0169) ⇌ 2-methylbutanol (s_0171) | cytoplasm | - | - | -
2-methylbutanal transport | 2-methylbutanal (s_0166) ⇌ 2-methylbutanal (s_0168) | cytoplasm | - | - | -
2-methylpropanal transport | isobutyraldehyde (s_0937) ⇌ isobutyraldehyde (s_0939) | cytoplasm | - | - | -
2-oxobutanoate transporter | 2-oxobutanoate (s_0178) ⇌ 2-oxobutanoate (s_0179) | cytoplasm | - | AQR1 or JEN1 | -
2-phenylethanol transport | 2-phenylethanol (s_0187) ⇌ 2-phenylethanol (s_0185) | cytoplasm | - | - | -
3-carboxy-4-methyl-2-oxopentanoate transport | (2S)-2-isopropyl-3-oxosuccinate (s_0010) ⇌ (2S)-2-isopropyl-3-oxosuccinate (s_0011) | cytoplasm | - | - | -
3-methyl-2-oxopentanoate transport | (S)-3-methyl-2-oxopentanoate (s_0056) ⇌ (S)-3-methyl-2-oxopentanoate (s_0060) | cytoplasm | - | - | -
3-methylbutanal transport | 3-methylbutanal (s_0234) ⇌ 3-methylbutanal (s_0236) | cytoplasm | - | - | -
3-octaprenyl-4-hydroxybenzoate transport | 3-hexaprenyl-4-hydroxybenzoic acid (s_0215) ⇌ 3-hexaprenyl-4-hydroxybenzoic acid (s_0216) | cytoplasm | - | - | -
4-aminobenzoate transport | 4-aminobenzoate (s_0271) ⇌ 4-aminobenzoate (s_0273) | cytoplasm | - | - | -
4-aminobutanal transport | 4-aminobutanal (s_0274) ⇌ 4-aminobutanal (s_0275) | cytoplasm | - | - | -
4-aminobutyrate transport | gamma-aminobutyrate (s_0734) ⇌ gamma-aminobutyrate (s_0738) | cytoplasm | - | - | -
4-hydroxy-2-oxoglutarate transport | 4-hydroxy-2-oxoglutarate (s_0282) ⇌ 4-hydroxy-2-oxoglutarate (s_0283) | cytoplasm | - | - | -
4-hydroxybenzoate transport | 4-hydroxybenzoate (s_0286) ⇌ 4-hydroxybenzoate (s_0287) | cytoplasm | - | - | -
5-aminolevulinate transport | 5-aminolevulinate (s_0315) ⇌ 5-aminolevulinate (s_0317) | cytoplasm | - | - | -
acetaldehyde transport | acetaldehyde (s_0361) ⇌ acetaldehyde (s_0359) | cytoplasm | - | - | -
adenine transport | adenine (s_0383) ⇌ adenine (s_0385) | cytoplasm | - | - | -
asparagine transport | L-asparagine (s_0969) → L-asparagine (s_0971) | cytoplasm | - | GNP1 | -
CO2 transport | carbon dioxide (s_0456) ⇌ carbon dioxide (s_0460) | cytoplasm | - | - | -
D-erythrose 4-phosphate transport | D-erythrose 4-phosphate (s_0551) ⇌ D-erythrose 4-phosphate (s_0552) | cytoplasm | - | - | -
dhnpt transport | 7,8-dihydroneopterin (s_0343) ⇌ 7,8-dihydroneopterin (s_0344) | cytoplasm | - | - | -
dihydrofolate transport | dihydrofolic acid (s_0625) ⇌ dihydrofolic acid (s_0626) | cytoplasm | - | - | -
dihydropteroate transport | 7,8-dihydropteroate (s_0347) ⇌ 7,8-dihydropteroate (s_0348) | cytoplasm | - | - | -
dihydroxyacetone phosphate transport | dihydroxyacetone phosphate (s_0632) ⇌ dihydroxyacetone phosphate (s_0629) | cytoplasm | - | - | -
ethanol transport, mitochondrial | ethanol (s_0680) ⇌ ethanol (s_0682) | cytoplasm | - | - | -
farnesyl diphosphate transport | farnesyl diphosphate (s_0190) ⇌ farnesyl diphosphate (s_0191) | cytoplasm | - | - | -
formate transport | formate (s_0724) → formate (s_0722) | cytoplasm | - | - | -
glycerol-3-phosphate shuttle | glycerol 3-phosphate (s_0767) ⇌ glycerol 3-phosphate (s_0770) | cytoplasm | - | - | -
glycine transport | L-glycine (s_1003) ⇌ L-glycine (s_1005) | cytoplasm | - | YMC1 | -
glycoaldehyde transport | glycolaldehyde (s_0775) ⇌ glycolaldehyde (s_0777) | cytoplasm | - | - | -
guanine transport | guanine (s_0787) ⇌ guanine (s_0789) | cytoplasm | - | - | -
guanosine transport | guanosine (s_0790) → guanosine (s_0792) | cytoplasm | - | - | -
hydroxymethylglutaryl-CoA transport | 3-hydroxy-3-methylglutaryl-CoA (s_0218) ⇌ 3-hydroxy-3-methylglutaryl-CoA (s_0221) | cytoplasm | - | - | -
indole-3-acetaldehyde transport | indol-3-ylacetaldehyde (s_0850) ⇌ indol-3-ylacetaldehyde (s_0852) | cytoplasm | - | - | -
indole-3-acetate transport | indole-3-acetate (s_0853) ⇌ indole-3-acetate (s_0854) | cytoplasm | - | - | -
isoamyl alcohol transport | isoamylol (s_0929) ⇌ isoamylol (s_0931) | cytoplasm | - | - | -
isobutyl alcohol transport | isobutanol (s_0932) ⇌ isobutanol (s_0934) | cytoplasm | - | - | -
L-alanine transport | L-alanine (s_0957) → L-alanine (s_0955) | cytoplasm | - | - | -
L-erythro-4-hydroxyglutamate transport | erythro-4-hydroxy-L-glutamic acid (s_0677) ⇌ erythro-4-hydroxy-L-glutamic acid (s_0678) | cytoplasm | - | - | -
L-isoleucine transport | L-isoleucine (s_1018) → L-isoleucine (s_1016) | cytoplasm | - | - | -
L-proline transport | L-proline (s_1035) ⇌ L-proline (s_1037) | cytoplasm | - | - | -
methionine transport | L-methionine (s_1031) → L-methionine (s_1029) | cytoplasm | - | GNP1 | -
NH3 transport | ammonium (s_0419) ⇌ ammonium (s_0421) | cytoplasm | - | - | -
O2 transport | oxygen (s_1275) ⇌ oxygen (s_1278) | cytoplasm | - | - | -
panthetheine 4'-phosphate transport | pantetheine 4'-phosphate (s_1307) ⇌ pantetheine 4'-phosphate (s_1308) | cytoplasm | - | - | -
phenylacetaldehyde transport | phenylacetaldehyde (s_1318) ⇌ phenylacetaldehyde (s_1320) | cytoplasm | - | - | -
phenylalanine transport | L-phenylalanine (s_1032) → L-phenylalanine (s_1034) | cytoplasm | - | - | -
protoporphyrinogen IX transport | protoporphyrinogen (s_1384) ⇌ protoporphyrinogen (s_1385) | cytoplasm | - | - | -
PRPP transport | PRPP (s_1386) ⇌ PRPP (s_1387) | cytoplasm | - | - | -
pyrophosphate transport | diphosphate (s_0633) ⇌ diphosphate (s_0636) | cytoplasm | - | - | -
quinolinate transport | quinolinate (s_1403) ⇌ quinolinate (s_1404) | cytoplasm | - | - | -
riboflavin transport | riboflavin (s_1405) → riboflavin (s_1407) | cytoplasm | - | - | -
S-adenosyl-L-homocysteine transport | S-adenosyl-L-homocysteine (s_1413) ⇌ S-adenosyl-L-homocysteine (s_1415) | cytoplasm | - | - | -
serine transport | L-serine (s_1039) ⇌ L-serine (s_1042) | cytoplasm | - | GNP1 | -
threonine transport | L-threonine (s_1045) → L-threonine (s_1047) | cytoplasm | - | GNP1 | -
tryptophan transport | L-tryptophan (s_1048) → L-tryptophan (s_1050) | cytoplasm | - | - | -
tryptophol transport | tryptophol (s_1529) ⇌ tryptophol (s_1531) | cytoplasm | - | - | -
tyrosine transport | L-tyrosine (s_1051) → L-tyrosine (s_1053) | cytoplasm | - | - | -
valine transport | L-valine (s_1056) ⇌ L-valine (s_1058) | cytoplasm | - | - | -
water diffusion | H2O (s_0803) ⇌ H2O (s_0807) | cytoplasm | - | - | -
proton leak | H+ (s_0794) → H+ (s_0799) | cytoplasm | - | - | -
heme a transport | heme a (s_0811) ⇌ heme a (s_3714) | cytoplasm | - | - | -
N-acetyl-L-glutamate transport | N-acetyl-L-glutamate (s_4173) ⇌ N-acetyl-L-glutamate (s_1192) | cytoplasm | - | - | -
nicotinate transport | H+ (s_0794) + nicotinate (s_1219) ⇌ H+ (s_0799) + nicotinate (s_1221) | cytoplasm | - | - | -
propionyl-CoA transport | ATP + H2O + propionyl-CoA → ADP + H+ + phosphate + propionyl-CoA | cytoplasm | - | - | -
oleate transport | oleate (s_1260) ⇌ oleate (s_3677) | cytoplasm | - | - | -
L-glutamine transport | L-glutamine (s_0999) ⇌ L-glutamine (s_3755) | cytoplasm | - | - | -
O-acetyl-L-serine transport | O-acetyl-L-serine (s_1234) ⇌ O-acetyl-L-serine (s_3905) | cytoplasm | - | - | -
hydrogen sulfide transport | hydrogen sulfide (s_0841) ⇌ hydrogen sulfide (s_3906) | cytoplasm | - | - | -
L-cysteinylglycine transport | H+ (s_0794) + L-cysteinylglycine (s_0983) ⇌ H+ (s_0799) + L-cysteinylglycine (s_3925) | cytoplasm | - | - | -
thiosulfate transport | thiosulfate (s_4113) ⇌ thiosulfate (s_4010) | cytoplasm | - | - | -
sulphite transport | sulphite (s_1469) ⇌ sulphite (s_4011) | cytoplasm | - | - | -
ethyl hexanoate transport, mitochondrial | ethyl hexanoate (s_4212) ⇌ ethyl hexanoate (s_4221) | cytoplasm | - | - | -
ethyl octanoate transport, mitochondrial | ethyl octanoate (s_4214) ⇌ ethyl octanoate (s_4222) | cytoplasm | - | - | -
ethyl butanoate transport, mitochondrial | ethyl butanoate (s_4216) ⇌ ethyl butanoate (s_4223) | cytoplasm | - | - | -
hexyl acetate transport, mitochondrial | hexyl acetate (s_4218) → hexyl acetate (s_4224) | cytoplasm | - | - | -
ethyl decanoate transport, mitochondrial | ethyl decanoate (s_4220) → ethyl decanoate (s_4225) | cytoplasm | - | - | -
ethyl acetate transport, mitochondrial | ethyl acetate (s_4231) → ethyl acetate (s_0685) | cytoplasm | - | - | -
1-propyl alcohol transport, mitochondrial | propanol (s_4235) ⇌ propanol (s_4233) | cytoplasm | - | - | -
methionol transport, mitochondrial | methionol (s_4241) ⇌ methionol (s_4239) | cytoplasm | - | - | -
tyrosol transport, mitochondrial | tyrosol (s_4247) ⇌ tyrosol (s_4245) | cytoplasm | - | - | -
ethyl propionate transport, mitochondrial | ethyl propionate (s_4253) ⇌ ethyl propionate (s_4261) | cytoplasm | - | - | -
polyphosphate transport, c-m | H+ (s_0794) + polyphosphate (s_4018) ⇌ H+ (s_0799) + polyphosphate (s_4291) | cytoplasm | - | - | -
2-oxoadipate and 2-oxoglutarate transport | 2-oxoadipic acid (s_0177) + 2-oxoglutarate (s_0180) ⇌ 2-oxoadipic acid (s_0176) + 2-oxoglutarate (s_0182) | cytoplasm | - | ODC2 or ODC1 | -
oxoglutarate/malate exchange | (S)-malate (s_0066) + 2-oxoglutarate (s_0182) → (S)-malate (s_0068) + 2-oxoglutarate (s_0180) | cytoplasm | - | ODC2 or ODC1 | -

Genes: ODC2, ODC1, PET9, AAC3, AAC1, CTP1, LEU5, RIM2, MRS3, MRS4, AGC1, DIC1, ORT1, PIC2, MIR1, SFC1, OAC1, AQR1, JEN1, GNP1, YMC1

Subsystem: Transport [c, m]